One subsystem of GCA_002222615.2 (dienerlab/2026_strain_course), a genome-scale metabolic model of an organism or community that the file does not name: 23 reactions and 6 genes.

- ATP + Acetate <=> ADP + Acetylphosphate in the cytosol. ATP:acetate phosphotransferase (EC 2.7.2.1), encoded by CP022412_2_1054 or CP022412_2_2479.
- NAD + Ethanol <=> H+ + NADH + Acetaldehyde in the cytosol. Ethanol:NAD+ oxidoreductase (EC 1.1.1.1), encoded by CP022412_2_1127.
- Phosphate + Propionyl-CoA <=> CoA + Propionyl phosphate in the cytosol. propanoyl-CoA:phosphate propanoyltransferase (EC 2.3.1.222), encoded by CP022412_2_1053.
- ATP + Propionate <=> ADP + Propionyl phosphate in the cytosol. ATP:propanoate phosphotransferase (EC 2.7.2.15, 2.7.2.1), encoded by CP022412_2_1054 or CP022412_2_2479.
- NAD + Glycerol <=> H+ + NADH + D-Glyceraldehyde in the cytosol. Glycerol:NAD+ oxidoreductase (EC 1.1.1.21), encoded by CP022412_2_1127 or CP022412_2_304.
- ATP + Butyrate <=> ADP + Butanoylphosphate in the cytosol. ATP:butanoate 1-phosphotransferase (EC 2.7.2.7, 2.7.2.1, 2.7.2.15, 2.7.2.14), encoded by CP022412_2_263.
- NAD + Retinol <=> H+ + NADH + Retinal in the cytosol. Retinol:NAD+ oxidoreductase (EC 1.1.1.1), encoded by CP022412_2_1127.
- NADH + Mevaldate => NAD + Mevalonic acid in the cytosol. (R)-Mevalonate:NAD+ oxidoreductase (EC 1.1.1.1), encoded by CP022412_2_1127.
- H+ + NADH + Propanal <=> NAD + Optal in the cytosol. Propane-1,3-diol:NAD+ 1-oxidoreductase (EC 1.1.1.1), encoded by CP022412_2_1127.
- NAD + 2-phenylethanol <=> H+ + NADH + alpha-Tolualdehyde in the cytosol. Phenylethylalcohol:NAD+ oxidoreductase (EC 1.1.1.1), encoded by CP022412_2_1127.
- H+ + ATP + Isobutyrate <=> ADP + 2-Methylpropionyl phosphate in the cytosol. ATP:branched-chain-fatty-acid 1-phosphotransferase (EC 2.7.2.7, 2.7.2.1, 2.7.2.15, 2.7.2.14), encoded by CP022412_2_263.
- NAD + Tyrosol <=> H+ + NADH + 4-Hydroxyphenylacetaldehyde in the cytosol. 4-Hydroxyphenylethanol:NAD+ oxidoreductase (EC 1.1.1.1), encoded by CP022412_2_1127.
- NAD + 5beta-Cholestane-3alpha,7alpha,26-triol <=> H+ + NADH + 3alpha,7alpha-Dihydroxy-5beta-cholestan-26-al in the cytosol. rxn03282 (EC 1.1.1.1), encoded by CP022412_2_1127.
- NAD + 3,4-Dihydroxyphenylethyleneglycol <=> H+ + NADH + 3,4-Dihydroxymandelaldehyde in the cytosol. 3,4-Dihydroxyphenylethyleneglycol:NAD+ oxidoreductase (EC 1.1.1.1), encoded by CP022412_2_1127.
- NAD + Isoamyl alcohol <=> H+ + NADH + 3-Methylbutanal in the cytosol. 3-Methylbutanol:NAD(P) oxidoreductase (EC 1.1.1.1), encoded by CP022412_2_1127.
- NAD + 1-Naphthalenemethanol <=> H+ + NADH + 1-Naphthaldehyde in the cytosol. 1-hydroxymethylnaphthalene:NAD+ oxidoreductase (EC 1.1.1.1), encoded by CP022412_2_1127.
- NAD + (2-Naphthyl)methanol <=> H+ + NADH + 2-Naphthaldehyde in the cytosol. (2-naphthyl)methanol:NAD+ oxidoreductase (EC 1.1.1.1), encoded by CP022412_2_1127.
- H+ + NADH + Chloral hydrate => H2O + NAD + Trichloroethanol in the cytosol. Trichloroethanol:NAD+ oxidoreductase (EC 1.1.1.1), encoded by CP022412_2_1127.
- H+ + NADH + Aldophosphamide <=> NAD + Alcophosphamide in the cytosol. alcophosphamide:NAD+ oxidoreductase (EC 1.1.1.1), encoded by CP022412_2_1127.
- NAD + 2-Phenyl-1,3-propanediol monocarbamate <=> H+ + NADH + 3-Carbamoyl-2-phenylpropionaldehyde in the cytosol. 2-phenyl-1,3-propanediol monocarbamate:NAD+ oxidoreductase (EC 1.1.1.1), encoded by CP022412_2_1127.
- NAD + 4-Hydroxy-5-phenyltetrahydro-1,3-oxazin-2-one <=> H+ + NADH + 5-Phenyl-1,3-oxazinane-2,4-dione in the cytosol. 4-hydroxy-5-phenyltetrahydro-1,3-oxazin-2-one:NAD+ oxidoreductase (EC 1.1.1.1), encoded by CP022412_2_1127.
- NAD + trans-3-Chloro-2-propene-1-ol <=> H+ + NADH + 3-Chloroallyl aldehyde in the cytosol. trans-3-Chloro-2-propene-1-ol:NAD+ oxidoreductase (EC 1.1.1.1), encoded by CP022412_2_1127.
- NAD + cis-3-Chloro-2-propene-1-ol <=> H+ + NADH + cis-3-Chloroallyl aldehyde in the cytosol. cis-3-Chloro-2-propene-1-ol:NAD+ oxidoreductase (EC 1.1.1.1), encoded by CP022412_2_1127.

Subsystem: (S)-propane-1,2-diol degradation